Nitrogen metabolism - Actinoplanes sp. L3-i22
KEGG pathway actl00910
Organism: Actinoplanes sp. L3-i22 (Prokaryotes > Bacteria > Actinomycetota > Actinoplanes)
Derived from the reference map by orthology, which does not show that the pathway is active here.
Only part of this genome's gene assignments is listed here.
Class: Metabolism > Energy metabolism

The biological process of the nitrogen cycle is a complex interplay among different microorganisms catalyzing different reactions, where nitrogen is found in various oxidation states ranging from +5 in nitrate to -3 in ammonia. The core nitrogen cycle involves four reduction pathways and two oxidation pathways. Nitrogen fixation is the process of reducing atmospheric molecular nitrogen to ammonia, a biologically useful reduced form incorporated into amino acids and other vital compounds. The ability of fixing atmospheric nitrogen by the nitrogenase enzyme complex is present in restricted prokaryotes (diazotrophs). The other reduction pathways are assimilatory nitrate reduction and dissimilatory nitrate reduction both for conversion to ammonia, and denitrification. Denitrification is a respiration in which nitrate or nitrite is reduced as a terminal electron acceptor under low oxygen or anoxic conditions, producing gaseous nitrogen compounds (N2, NO and N2O) to the atmosphere. The two oxidation pathways are nitrification and anaerobic ammonium oxidation (anammox). Nitrification is the oxidation of ammonia (NH3) with oxygen into nitrite followed by the oxidation of nitrite into nitrate. The first step is performed by ammonia-oxidizing microorganisms (e.g., Nitrosomonas and Nitrosococcus) and the second step by nitrite-oxidizing microorganisms (e.g., Nitrobacter). Anammox is a biochemical process of oxidizing ammonium (NH4+) into dinitrogen gas (N2) using nitrite as an electron acceptor. It occurs in the anammoxosome, a membrane bound compartment inside the cytoplasm, of anammox bacteria (e.g., Planctomycetes).

Assimilatory nitrate reduction, nitrate => ammonia (module M00531, partly present):
(1) Nitrate <=> Nitrite. Nitrite + Acceptor + H2O <=> Nitrate + Reduced acceptor (R00798, EC 1.7.99.-). Catalysed by nitrate reductase / nitrite oxidoreductase, alpha subunit: L3i22_044140; nitrate reductase / nitrite oxidoreductase, beta subunit: narH (L3i22_044150); nitrate reductase gamma subunit: narI (L3i22_044170).
(2) Nitrite => Ammonia. Ammonia + 3 NAD+ + 2 H2O <=> Nitrite + 3 NADH + 3 H+ (R00787, EC 1.7.1.4). Catalysed by nitrite reductase [NAD(P)H] small subunit: L3i22_028000; nitrite reductase [NAD(P)H] large subunit: nasD (L3i22_027990). Alternatively: Ammonia + 3 NADP+ + 2 H2O <=> Nitrite + 3 NADPH + 3 H+ (R00789, EC 1.7.1.4). Catalysed by nitrite reductase [NAD(P)H] small subunit: L3i22_028000; nitrite reductase [NAD(P)H] large subunit: nasD.

Further reactions:
- Nitrate => Nitrite. Nitrate + Hydroquinone <=> Nitrite + Quinone + H2O (R09497, EC 1.7.5.1). Catalysed by nitrate reductase / nitrite oxidoreductase, alpha subunit: L3i22_044140; nitrate reductase / nitrite oxidoreductase, beta subunit: narH; nitrate reductase gamma subunit: narI.
- Carbamoyl phosphate => Carbamate. ATP + Carbamate <=> ADP + Carbamoyl phosphate (R01395, EC 2.7.2.2). Catalysed by carbamate kinase: arcC-2 (L3i22_064530).
- Ammonia => L-Glutamine. ATP + L-Glutamate + Ammonia <=> ADP + Orthophosphate + L-Glutamine (R00253, EC 6.3.1.2). Catalysed by glutamine synthetase: glnA2 (L3i22_014990), L3i22_015180, L3i22_026250, glnA4-1 (L3i22_095510).
- L-Glutamate <=> Ammonia. L-Glutamate + NAD+ + H2O <=> 2-Oxoglutarate + Ammonia + NADH + H+ (R00243, EC 1.4.1.2). Catalysed by glutamate dehydrogenase: L3i22_097370.
- L-Glutamate <=> Ammonia. L-Glutamate + NADP+ + H2O <=> 2-Oxoglutarate + Ammonia + NADPH + H+ (R00248, EC 1.4.1.13). Catalysed by glutamate synthase (NADPH) large chain: L3i22_017670; glutamate synthase (NADPH) small chain: gltD (L3i22_017680).
- L-Glutamine => L-Glutamate. 2 L-Glutamate + NADP+ <=> L-Glutamine + 2-Oxoglutarate + NADPH + H+ (R00114, EC 1.4.1.13). Catalysed by glutamate synthase (NADPH) large chain: L3i22_017670; glutamate synthase (NADPH) small chain: gltD.
- CO2 => HCO3-. HCO3- + H+ <=> CO2 + H2O (R10092, EC 4.2.1.1). Catalysed by carbonic anhydrase: ecaB (L3i22_014510), cynT (L3i22_040230), L3i22_051040, L3i22_091350, L3i22_092500.
- 2-Nitropropane => Nitrite. Ethylnitronate + Oxygen + Reduced FMN <=> Acetaldehyde + Nitrite + FMN + H2O (R00025, EC 1.13.12.16). Catalysed by nitronate monooxygenase: L3i22_021010, L3i22_072490.
